Valine, leucine and isoleucine degradation - Clostridium sp. BNL1100
KEGG pathway clb00280
Organism: Clostridium sp. BNL1100 (Prokaryotes > Bacteria > Clostridia > Clostridium)
Projected from a reference pathway through KEGG orthologs, so not all of it need apply to this organism.
Class: Metabolism > Amino acid metabolism

Reactions
  L-Leucine <=> 4-Methyl-2-oxopentanoate. L-Leucine + 2-Oxoglutarate <=> 4-Methyl-2-oxopentanoate + L-Glutamate (R01090, EC 2.6.1.42). Catalysed by branched-chain amino acid aminotransferase: Clo1100_2132, Clo1100_2218.
  L-Valine <=> 3-Methyl-2-oxobutanoic acid. L-Valine + 2-Oxoglutarate <=> 3-Methyl-2-oxobutanoic acid + L-Glutamate (R01214, EC 2.6.1.42). Catalysed by branched-chain amino acid aminotransferase: Clo1100_2132, Clo1100_2218.
  L-Isoleucine <=> (S)-3-Methyl-2-oxopentanoic acid. L-Isoleucine + 2-Oxoglutarate <=> (S)-3-Methyl-2-oxopentanoic acid + L-Glutamate (R02199, EC 2.6.1.42). Catalysed by branched-chain amino acid aminotransferase: Clo1100_2132, Clo1100_2218.
